One subsystem of AGORA 1.03 Clostridium saccharoperbutylacetonicum N1-4(HMT), a genome-scale metabolic model of Clostridium saccharoperbutylacetonicum N1-4(HMT): 174 reactions and 129 genes.

1. Demand for ATP, Cytosolic
   ATP + H2O => ADP + H+ + phosphate  (cytosol)
   Genes: g.32397.CDS.2510

2. DNA replication
   => DNA replication  (cytosol)
   Genes: g.32397.CDS.4085 and (g.32397.CDS.3860 or g.32397.CDS.367) and (g.32397.CDS.5051 or g.32397.CDS.5937 or g.32397.CDS.3286) and g.32397.CDS.466 and g.32397.CDS.701 and (g.32397.CDS.3426 or g.32397.CDS.5762 or g.32397.CDS.2614 or g.32397.CDS.5582 or g.32397.CDS.598) and g.32397.CDS.774 and g.32397.CDS.1581 and g.32397.CDS.2607 and unknown gene and g.32397.CDS.2483 and unknown gene and (g.32397.CDS.2135 or g.32397.CDS.896) and g.32397.CDS.397 and g.32397.CDS.1022 and g.32397.CDS.710 and (g.32397.CDS.3537 or g.32397.CDS.2177 or g.32397.CDS.4049 or g.32397.CDS.1155 or g.32397.CDS.3119) and g.32397.CDS.5114 and g.32397.CDS.0 and unknown gene and g.32397.CDS.643 and g.32397.CDS.623 and g.32397.CDS.3991

3. Protein biosynthesis
   => Protein biosynthesis  (cytosol)
   Genes: g.32397.CDS.218 and g.32397.CDS.15 and g.32397.CDS.549 and g.32397.CDS.863 and g.32397.CDS.5053 and g.32397.CDS.1097 and g.32397.CDS.770 and g.32397.CDS.1501 and g.32397.CDS.1323 and g.32397.CDS.4957 and g.32397.CDS.215 and g.32397.CDS.5012 and g.32397.CDS.729 and g.32397.CDS.496 and g.32397.CDS.712 and g.32397.CDS.446 and g.32397.CDS.877 and g.32397.CDS.525 and (g.32397.CDS.4642 or g.32397.CDS.720) and g.32397.CDS.251 and g.32397.CDS.805 and g.32397.CDS.816 and g.32397.CDS.138 and g.32397.CDS.143 and (g.32397.CDS.5462 or g.32397.CDS.451) and (g.32397.CDS.3295 or g.32397.CDS.743) and g.32397.CDS.281 and (g.32397.CDS.202 or g.32397.CDS.4064) and g.32397.CDS.827 and g.32397.CDS.2271 and g.32397.CDS.3725 and g.32397.CDS.248 and g.32397.CDS.2986 and g.32397.CDS.2850 and g.32397.CDS.616 and g.32397.CDS.811 and g.32397.CDS.418 and g.32397.CDS.681 and unknown gene and (g.32397.CDS.1556 or g.32397.CDS.4572) and g.32397.CDS.1056 and g.32397.CDS.1209 and g.32397.CDS.164 and g.32397.CDS.2102 and g.32397.CDS.832 and g.32397.CDS.1 and g.32397.CDS.5691 and g.32397.CDS.1433 and g.32397.CDS.1404 and g.32397.CDS.1886 and g.32397.CDS.655 and g.32397.CDS.5605 and g.32397.CDS.2445 and g.32397.CDS.739 and unknown gene and g.32397.CDS.5179 and (g.32397.CDS.3722 or g.32397.CDS.3036 or g.32397.CDS.2192) and g.32397.CDS.730 and (g.32397.CDS.791 or g.32397.CDS.2659) and g.32397.CDS.608 and g.32397.CDS.2318 and g.32397.CDS.111 and g.32397.CDS.37 and g.32397.CDS.25 and g.32397.CDS.898 and g.32397.CDS.658 and unknown gene and g.32397.CDS.603 and g.32397.CDS.39 and g.32397.CDS.287 and g.32397.CDS.3042 and g.32397.CDS.214 and (g.32397.CDS.258 or g.32397.CDS.708) and g.32397.CDS.2957 and g.32397.CDS.682 and g.32397.CDS.5432 and g.32397.CDS.57

4. RNA transcription
   => RNA transcription  (cytosol)
   Genes: g.32397.CDS.1050 and (g.32397.CDS.5365 or g.32397.CDS.2181) and g.32397.CDS.852 and g.32397.CDS.5383 and unknown gene and g.32397.CDS.617 and g.32397.CDS.410 and g.32397.CDS.342 and (g.32397.CDS.1340 or g.32397.CDS.5687) and unknown gene and g.32397.CDS.1618 and g.32397.CDS.5225 and g.32397.CDS.1892

Boundary reactions, cytosol, leaves the system: 2-(Hydroxymethyl)phenol; 5-Methylthio-D-ribose; L-homocysteine.

Boundary reactions, cytosol, both ways: 4,5-dihydroxy-2,3-pentanedione; Produced biomass; Peptidoglycan polymer (n-1 subunits).

Boundary reactions, extracellular space, both ways: 1,2-Diacyl-sn-glycerol (dioctadecanoyl, n-C18:0); meso-2,6-Diaminoheptanedioate; 2-Dehydro-3-deoxy-D-gluconate; 3-methyl-2-oxopentanoate; 5-Methylthioadenosine; L-cysteate(1-); Tyr-194 of apo-glycogenin protein (primer for glycogen synthesis); acetate; acetaldehyde; N-acetyl-D-glucosamine; Adenosylcobalamin; D-alanine; L-alanine; L-alanyl-L-aspartate; L-alanyl-L-glutamine; L-alanyl-L-glutamate; L-alanylglycine; L-alanyl-L-histidine; L-alanyl-L-leucine; L-alanyl-L-threonine; AMP; L-arabinose; Arabinotriose; Arbutin; L-argininium(1+); L-asparagine; L-aspartate(1-); (R)-3-hydroxybutyrate; Biotin; butanol; butyrate; butanesulfonate; calcium(2+); Cob(I)alamin; Cob(II)alamin; Cadmium; cellobiose; L-cysteinylglycine; Choline; Choline sulfate; Chloride; carbon dioxide; Co2+; Cu2+; L-cysteine; Deoxycytidine; 2-deoxy-D-ribose; ethanesulfonate; ethanol; Fe2+; Fe3+; Formate; D-Fructose; Fumarate; D-Galactose; D-Galactonate; galactitol; D-Galacturonate; D-Glucosamine; glycolaldehyde; D-glucose; L-glutamine; L-glutamate(1-); Glycine; Glycyl-L-asparagine; Glycyl-L-aspartate; glycine betaine; Glycerol; Glycerol 3-phosphate; Gly-Cys; Glycyl-L-glutamine; Glycyl-L-glutamate; glycogen, structure 2 (glycogenin-1,6-{7[1,4-Glc], 4[1,4-Glc]}); glycogen, structure 4 (glycogenin-1,6-{2[1,4-Glc], [1,4-Glc]}); glycogen, structure 5 (glycogenin-2[1,4-Glc]); Glycylleucine; Glycyl-L-methionine; Glycylphenylalanine; Glycylproline; Glycyl-L-tyrosine; Reduced glutathione; Guanine; proton; Hydrogen; Water; Hydrogen sulfide; hexanesulfonate; Hg2+; L-histidine; Hypoxanthine; L-isoleucine; Chicory inulin, 30 monosaccharide units (29 fru, 1 glc) on average; Isethionic acid; potassium; (R)-lactate; (S)-lactate; Lactose; L-leucine; L-lysinium(1+); (S)-malate(2-); Maltose; Maltohexaose; maltotriose; D-Mannose; Melibiose; methanol; D-Methionine; L-methionine; L-methionyl-L-alanine; L-methionine-R-sulfoxide; L-Methionine Sulfoxide; magnesium; Mn2+; D-Mannitol; Molybdate; 3-(n-Morpholino)Propanesulfonic Acid; Menaquinone 7; methanesulfonate; Nitrogen; Sodium; Nicotinate; Ammonium; nickel; Nitrite; Nitrate; O2; Lead; pectins; L-phenylalanine; Protoheme; hydrogenphosphate; propionate; Diphosphate; L-proline; Putrescine; Pyridoxamine; Pyridoxal; Pyridoxine; Raffinose; D-ribose; Riboflavin; Salicin; D-glucitol; D-serine; L-serine; Siroheme; sulfate; Spermidine; starch, structure 1 (1,6-{7[1,4-Glc], 4[1,4-Glc]}); starch, structure 2 (1,6-{2[1,4-Glc], [1,4-Glc]}).

Boundary reactions, extracellular space, both ways: Succinate; Sucrose; sulfoacetate; Taurine; Thiamin; L-threonine; Trehalose; L-tryptophan; thiosulfate(2-); L-tyrosine; uracil; L-valine; aldehydo-D-xylose; Zinc.

Genes: g.32397.CDS.2510, g.32397.CDS.4085, g.32397.CDS.3860, g.32397.CDS.367, g.32397.CDS.5051, g.32397.CDS.5937, g.32397.CDS.3286, g.32397.CDS.466, g.32397.CDS.701, g.32397.CDS.3426, g.32397.CDS.5762, g.32397.CDS.2614, g.32397.CDS.5582, g.32397.CDS.598, g.32397.CDS.774, g.32397.CDS.1581, g.32397.CDS.2607, g.32397.CDS.2483, g.32397.CDS.2135, g.32397.CDS.896, g.32397.CDS.397, g.32397.CDS.1022, g.32397.CDS.710, g.32397.CDS.3537, g.32397.CDS.2177, g.32397.CDS.4049, g.32397.CDS.1155, g.32397.CDS.3119, g.32397.CDS.5114, g.32397.CDS.0, g.32397.CDS.643, g.32397.CDS.623, g.32397.CDS.3991, g.32397.CDS.218, g.32397.CDS.15, g.32397.CDS.549, g.32397.CDS.863, g.32397.CDS.5053, g.32397.CDS.1097, g.32397.CDS.770, g.32397.CDS.1501, g.32397.CDS.1323, g.32397.CDS.4957, g.32397.CDS.215, g.32397.CDS.5012, g.32397.CDS.729, g.32397.CDS.496, g.32397.CDS.712, g.32397.CDS.446, g.32397.CDS.877, g.32397.CDS.525, g.32397.CDS.4642, g.32397.CDS.720, g.32397.CDS.251, g.32397.CDS.805, g.32397.CDS.816, g.32397.CDS.138, g.32397.CDS.143, g.32397.CDS.5462, g.32397.CDS.451, g.32397.CDS.3295, g.32397.CDS.743, g.32397.CDS.281, g.32397.CDS.202, g.32397.CDS.4064, g.32397.CDS.827, g.32397.CDS.2271, g.32397.CDS.3725, g.32397.CDS.248, g.32397.CDS.2986, g.32397.CDS.2850, g.32397.CDS.616, g.32397.CDS.811, g.32397.CDS.418, g.32397.CDS.681, g.32397.CDS.1556, g.32397.CDS.4572, g.32397.CDS.1056, g.32397.CDS.1209, g.32397.CDS.164, g.32397.CDS.2102, g.32397.CDS.832, g.32397.CDS.1, g.32397.CDS.5691, g.32397.CDS.1433, g.32397.CDS.1404, g.32397.CDS.1886, g.32397.CDS.655, g.32397.CDS.5605, g.32397.CDS.2445, g.32397.CDS.739, g.32397.CDS.5179, g.32397.CDS.3722, g.32397.CDS.3036, g.32397.CDS.2192, g.32397.CDS.730, g.32397.CDS.791, g.32397.CDS.2659, g.32397.CDS.608, g.32397.CDS.2318, g.32397.CDS.111, g.32397.CDS.37, g.32397.CDS.25, g.32397.CDS.898, g.32397.CDS.658, g.32397.CDS.603, g.32397.CDS.39, g.32397.CDS.287, g.32397.CDS.3042, g.32397.CDS.214, g.32397.CDS.258, g.32397.CDS.708, g.32397.CDS.2957, g.32397.CDS.682, g.32397.CDS.5432, g.32397.CDS.57, g.32397.CDS.1050, g.32397.CDS.5365, g.32397.CDS.2181, g.32397.CDS.852, g.32397.CDS.5383, g.32397.CDS.617, g.32397.CDS.410, g.32397.CDS.342, g.32397.CDS.1340, g.32397.CDS.5687, g.32397.CDS.1618, g.32397.CDS.5225, g.32397.CDS.1892

Subsystem: Exchange/demand reaction